55565.562 (emmamglass/ProbioticsAndWomensHealth): Pantothenate and CoA biosynthesis
Organism: Actinomyces graevenitzii
14 reactions and 12 genes.
The model file names no subsystems; reactions are grouped by the subsystem or pathway that their identifiers have in BiGG, VMH, KEGG or MetaCyc, so a group may be only a fragment of its pathway.
The model names genes by KEGG entries, such as actz:CWT12_09005. These are probably homologs, not this organism's own genes.

- 2 Pyruvate + H+ → ALCTT + CO2 in the cytosol. Acetolactate Synthase (EC 2.2.1.6), encoded by actz:CWT12_09005 or acq:AM609_03300.
- NADPH + H+ + ALCTT ⇌ 2,3-Dihydroxy-isovalerate + NADP in the cytosol. 2,3-Dihydroxy-3-Methylbutanoate:Nadp+ Oxidoreductase (Isomerizing) (EC 1.1.1.86), encoded by avc:NCTC10951_00246.
- 2,3-Dihydroxy-isovalerate → H2O + 3-Methyl-2-oxobutanoate in the cytosol. 2,3-Dihydroxy-3-methylbutanoate hydro-lyase (EC 4.2.1.9), encoded by actz:CWT12_02655.
- 3-Methyl-2-oxobutanoate + 5-10-Methylenetetrahydrofolate + H2O ⇌ 2-Dehydropantoate + Tetrahydrofolate in the cytosol. 3-CH3-2-OXOBUTANOATE-OH-CH3-XFER-RXN (EC 2.1.2.11), encoded by avc:NCTC10951_00629.
- NADP + Pantoate ⇌ NADPH + H+ + 2-Dehydropantoate in the cytosol. (R)-Pantoate:NADP+ 2-oxidoreductase (EC 1.1.1.169), encoded by sdz:Asd1617_00381.
- apo-ACP + CoA ⇌ Adenosine 3-5-bisphosphate + ACP in the cytosol. CoA:apo-[acyl-carrier-protein] pantetheinephosphotransferase (EC 2.7.8.-, 2.7.8.7), encoded by asla:NCTC11923_01083 or air:NCTC12972_00820.
- Pantetheine + ATP ⇌ Phosphopantetheine + ADP + H+ in the cytosol. ATP:pantothenate 4'-phosphotransferase (EC 2.7.1.33, 2.7.1.34), encoded by aos:AXE84_01940.
- ATP + Phosphopantetheine → Dephospho-CoA + PPi in the cytosol. Pantetheine-Phosphate Adenylyltransferase (EC 2.7.7.3), encoded by acq:AM609_04710.
- ATP + Dephospho-CoA → ADP + CoA + H+ in the cytosol. Dephospho-Coa Kinase (EC 2.7.1.24), encoded by air:NCTC12972_00905.
- ATP + PAN ⇌ ADP + H+ + 4-phosphopantothenate in the cytosol. ATP:pantothenate 4'-phosphotransferase (EC 2.7.1.33), encoded by aos:AXE84_01940.
- 4-phosphopantothenate + CTP + L-Cysteine → PPi + CMP + 2 H+ + (R)-4'-Phosphopantothenoyl-L-cysteine in the cytosol. (R)-4'-Phosphopantothenate:L-Cysteine Ligase (EC 6.3.2.5), encoded by air:NCTC12972_00809.
- (R)-4'-Phosphopantothenoyl-L-cysteine + H+ → Phosphopantetheine + CO2 in the cytosol. N-[(R)-4'-Phosphopantothenoyl]-L-cysteine carboxy-lyase (EC 4.1.1.36), encoded by air:NCTC12972_00809.
- N-Pantothenoylcysteine + ATP ⇌ ADP + H+ + (R)-4'-Phosphopantothenoyl-L-cysteine in the cytosol. ATP:pantothenate 4'-phosphotransferase (EC 2.7.1.33), encoded by aos:AXE84_01940.
- H2O + PAN ⇌ beta-Alanine + Pantoate in the cytosol. Pantothenate amidohydrolase (EC 3.5.1.22), no gene assigned.